Cardiolipin Biosynthesis CL(18:0/18:0/18:3(9Z,12Z,15Z)/20:3(5Z,8Z,11Z)) (SMP0084428, PW085446)

Organism: Caenorhabditis elegans
Category: Metabolite Pathway / Metabolic

Summary:
Cardiolipin (CL) is an important component of the inner mitochondrial membrane where it constitutes about 20% of the total lipid composition. It is essential for the optimal function of numerous enzymes that are involved in mitochondrial energy metabolism (Wikipedia). Cardiolipin biosynthesis occurs mainly in the mitochondria, but there also exists an alternative synthesis route for CDP-diacylglycerol that takes place in the endoplasmic reticulum. This second route may supplement this pathway. All membrane-localized enzymes are coloured dark green in the image. First, dihydroxyacetone phosphate (or glycerone phosphate) from glycolysis is used by the cytosolic enzyme glycerol-3-phosphate dehydrogenase [NAD(+)] to synthesize sn-glycerol 3-phosphate. Second, the mitochondrial outer membrane enzyme glycerol-3-phosphate acyltransferase esterifies an acyl-group to the sn-1 position of sn-glycerol 3-phosphate to form 1-acyl-sn-glycerol 3-phosphate (lysophosphatidic acid or LPA). Third, the enzyme 1-acyl-sn-glycerol-3-phosphate acyltransferase converts LPA into phosphatidic acid (PA or 1,2-diacyl-sn-glycerol 3-phosphate) by esterifying an acyl-group to the sn-2 position of the glycerol backbone. PA is then transferred to the inner mitochondrial membrane to continue cardiolipin synthesis. Fourth, magnesium-dependent phosphatidate cytidylyltransferase catalyzes the conversion of PA into CDP-diacylglycerol. Fifth, CDP-diacylglycerol--glycerol-3-phosphate 3-phosphatidyltransferase synthesizes phosphatidylglycerophosphate (PGP). Sixth, phosphatidylglycerophosphatase and protein-tyrosine phosphatase dephosphorylates PGP to form phosphatidylglycerol (PG). Last, cardiolipin synthase catalyzes the synthesis of cardiolipin by transferring a phosphatidyl group from a second CDP-diacylglycerol to PG.

Reactions and transport:
1. NADH + Dihydroxyacetone phosphate + Hydrogen Ion => NAD + Glycerol 3-phosphate; catalysed by Glycerol-3-phosphate dehydrogenase [NAD(+)], cytoplasmic (gpdh-2)
2. Stearoyl-CoA + Glycerol 3-phosphate => Coenzyme A + LPA(18:0/0:0); catalysed by Probable glycerol-3-phosphate acyltransferase, mitochondrial (acl-6)
3. Stearoyl-CoA + LPA(18:0/0:0) => Coenzyme A + PA(18:0/18:0); catalysed by Putative 1-acyl-sn-glycerol-3-phosphate acyltransferase acl-1 (acl-1)
4. Transport: PA(18:0/18:0) [Mitochondrial Outer Membrane] => PA(18:0/18:0) [Mitochondrial Inner Membrane]
5. Cytidine triphosphate + PA(18:0/18:0) => Pyrophosphate + CDP-DG(18:0/18:0); catalysed by Phosphatidate cytidylyltransferase (cdgs-1); EC 2.7.7.41
6. CDP-DG(18:0/18:0) + Glycerol 3-phosphate => Cytidine monophosphate + PGP(18:0/18:0); catalysed by CDP-diacylglycerol--glycerol-3-phosphate 3-phosphatidyltransferase (pgs-1); EC 2.7.8.5
7. Water + PGP(18:0/18:0) => PG(18:0/18:0) + Phosphate; catalysed by Uncharacterized protein (F13D11.3)
8. PG(18:0/18:0) + CDP-DG(18:3(9Z,12Z,15Z)/20:3(5Z,8Z,11Z)) => Cytidine monophosphate + CL(18:0/18:0/18:3(9Z,12Z,15Z)/20:3(5Z,8Z,11Z)); catalysed by Probable cardiolipin synthase (CMP-forming) (crls-1)

Linked pathways:
Glycolysis via Dihydroxyacetone phosphate

Proteins:
Probable glycerol-3-phosphate dehydrogenase 2 (gpdh-2, P34517); Probable cardiolipin synthase (CMP-forming) (crls-1, O01916); Uncharacterized protein (F13D11.3, Q19388); CDP-diacylglycerol--glycerol-3-phosphate 3-phosphatidyltransferase (pgs-1, Q9BL79); Phosphatidate cytidylyltransferase (cdgs-1, P53439); Putative 1-acyl-sn-glycerol-3-phosphate acyltransferase acl-1 (acl-1, Q93841); Probable glycerol-3-phosphate acyltransferase, mitochondrial (acl-6, Q22949)

Metabolites:
CDP-DG(18:0/18:0); CDP-DG(18:3(9Z,12Z,15Z)/20:3(5Z,8Z,11Z)); CL(18:0/18:0/18:3(9Z,12Z,15Z)/20:3(5Z,8Z,11Z)); Coenzyme A; Cytidine monophosphate; Cytidine triphosphate; Dihydroxyacetone phosphate; Glycerol 3-phosphate; Hydrogen Ion; LPA(18:0/0:0); NAD; NADH; PA(18:0/18:0); PG(18:0/18:0); PGP(18:0/18:0); Phosphate; Pyrophosphate; Stearoyl-CoA; Water

References:
PMID 22409430, PMID 28978773, PMID 26121959, PMID 7906398, PMID 9851916, PMID 24449268